One subsystem of 1334_or_mb1_mdr_rdr_dp_mb2_lib_bz_fix (JorgeAEP/JorgeEspejel_MasterThesis), a genome-scale metabolic model of an organism or community that the file does not name: 3 reactions and 2 genes.
The model file names no subsystems; reactions are grouped by the subsystem or pathway that their identifiers have in BiGG, VMH, KEGG or MetaCyc, so a group may be only a fragment of its pathway.

- Deamino-NAD+ + H2O -> AMP + 2 H+ + Nicotinate D-ribonucleotide in the cytosol. Deamino-NAD+ nucleotidohydrolase (EC 3.6.1.22, 3.6.1.9), encoded by BIPGIN_04520.
- H2O + Nicotinate D-ribonucleotide -> Nicotinate D-ribonucleoside + Phosphate in the cytosol. 5'-nucleotidase (EC 3.1.3.-, 3.1.3.5), encoded by BIPGIN_00840.
- H2O + NMN -> Phosphate + N Ribosylnicotinamide in the cytosol. Nicotinamide ribonucleotide phosphohydrolase (EC 3.1.3.-, 3.1.3.5), encoded by BIPGIN_00840.

Genes: BIPGIN_04520, BIPGIN_00840

Subsystem: NAD Metabolism